Cysteine and methionine metabolism in Bifidobacterium bifidum (strain S17)
Subsystem of Path2Models BMID000000140442, a genome-scale metabolic model of Bifidobacterium bifidum (strain S17). It holds 39 reactions and 41 genes.
The model assigns no subsystems; reactions are grouped by the KEGG pathway of their KEGG reaction, so a group may be only a fragment of its pathway. Arrows are two-way because the pipeline did not curate directions.

1. L-serine hydro-lyase (adding homocysteine; L-cystathionine-forming) (MNXR1363_i), EC 4.2.1.22
   H2O + L-cystathionine dizwitterion ⇌ homocysteine zwitterion + L-serine  (intracellular)
   Genes: BBIF_1302 or MetaCyc_GH1R_1339_MONOMER or MetaCyc_GH1R_1363_MONOMER
   KEGG R01290

2. L-cystathionine L-homocysteine-lyase (deaminating; pyruvate-forming) (MNXR1361_i), EC 4.4.1.8
   H2O + L-cystathionine dizwitterion ⇌ homocysteine zwitterion + NH4(+) + pyruvate  (intracellular)
   Genes: BBIF_1175 or BBIF_1324 or MetaCyc_GH1R_1364_MONOMER
   KEGG R01286

3. 5-Methyltetrahydropteroyltri-L-glutamate:L-homocysteine S-methyltransferase (MNXR7613_i), EC 2.1.1.14
   homocysteine zwitterion + 5-methyltetrahydropteroyltri-L-glutamate(4-) ⇌ tetrahydropteroyltri-L-glutamate(4-) + L-methionine zwitterion  (intracellular)
   Genes: BBIF_0889 or MetaCyc_GH1R_913_MONOMER
   KEGG R04405

4. R07396 (MNXR32571_i), EC 2.6.1.2, 2.6.1.42, 2.6.1.5, 2.6.1.57, 2.6.1.6, 2.6.1.73
   4-methylthio-2-oxobutanoate + L-glutamate ⇌ 2-oxoglutarate + L-methionine zwitterion  (intracellular)
   Genes: BBIF_1150
   KEGG R07396

5. L-cysteate:2-oxoglutarate aminotransferase (MNXR31786_i), EC 2.6.1.1
   2-oxoglutarate + L-cysteate(1-) ⇌ 3-sulfonatopyruvate(2-) + L-glutamate  (intracellular)
   Genes: BBIF_0311 or MetaCyc_GH1R_323_MONOMER or MetaCyc_GH1R_487_MONOMER or MetaCyc_GH1R_1208_MONOMER or MetaCyc_GH1R_1663_MONOMER
   KEGG R02433

6. 3-sulfino-L-alanine:2-oxoglutarate aminotransferase (MNXR54915_i), EC 2.6.1.-, 2.6.1.1
   2-oxoglutarate + 3-sulfino-L-alanine ⇌ 3-sulfinyl-pyruvate + L-glutamate  (intracellular)
   Genes: BBIF_0311
   KEGG R02619

7. L-Cysteine:2-oxoglutarate aminotransferase (MNXR30967_i), EC 2.6.1.1, 2.6.1.3
   2-oxoglutarate + L-cysteine zwitterion ⇌ 3-mercaptopyruvate + L-glutamate  (intracellular)
   Genes: BBIF_0311
   KEGG R00895

8. L-cysteine:2-oxoglutarate aminotransferase (MNXR1357_i), EC 2.6.1.1
   2-oxoglutarate + L-cysteine zwitterion ⇌ 3-mercaptopyruvate + glutamate(1-)  (intracellular)
   Genes: BBIF_0311
   KEGG R00896

9. 3-Mercaptolactate:NAD+ oxidoreductase (MNXR31849_i), EC 1.1.1.27
   H(+) + NADH(2-) + 3-mercaptopyruvate ⇌ NAD(+) + 3-Mercaptolactate  (intracellular)
   Genes: BBIF_0564 or BBIF_0979
   KEGG R03104

10. L-Homoserine:NAD+ oxidoreductase (MNXR3044_i), EC 1.1.1.3
   H(+) + NADH(2-) + L-aspartate 4-semialdehyde ⇌ L-homoserine zwitterion + NAD(+)  (intracellular)
   Genes: BBIF_0263
   KEGG R01773

11. L-homoserine:NADP+ oxidoreductase (MNXR3045_i), EC 1.1.1.3
   H(+) + L-aspartate 4-semialdehyde + NADPH ⇌ L-homoserine zwitterion + NADP(+)  (intracellular)
   Genes: BBIF_0263 or MetaCyc_GH1R_273_MONOMER
   KEGG R01775

12. Succinyl-CoA:L-homoserine O-succinyltransferase (MNXR3051_i), EC 2.3.1.46
   CoA + O-succinyl-L-homoserinate(1-) ⇌ L-homoserine zwitterion + succinyl-CoA(5-)  (intracellular)
   Genes: BBIF_1595
   KEGG R01777

13. Acetyl-CoA:L-homoserine O-acetyltransferase (MNXR3046_i), EC 2.3.1.31
   CoA + O-acetyl-L-homoserine zwitterion ⇌ acetyl-CoA(4-) + L-homoserine zwitterion  (intracellular)
   KEGG R01776

14. acetyl-CoA:L-serine O-acetyltransferase (MNXR4808_i), EC 2.3.1.30
   CoA + O-acetyl-L-serine zwitterion ⇌ acetyl-CoA(4-) + L-serine  (intracellular)
   Genes: MetaCyc_GH1R_1334_MONOMER
   KEGG R00586

15. L-Serine hydro-lyase (MNXR4815_i), EC 4.3.1.17
   2-aminoacrylic acid + H2O ⇌ L-serine  (intracellular)
   Genes: BBIF_0747
   KEGG R00590

16. L-Aspartate-4-semialdehyde:NADP+ oxidoreductase (phosphorylating) (MNXR832_i), EC 1.2.1.11
   H(+) + 4-phosphonato-L-aspartic acid(2-) + NADPH ⇌ L-aspartate 4-semialdehyde + NADP(+) + phosphate  (intracellular)
   Genes: BBIF_1690 or MetaCyc_GH1R_1744_MONOMER
   KEGG R02291

17. ATP:L-methionine S-adenosyltransferase (MNXR3487_i), EC 2.5.1.6
   H2O + ATP + L-methionine zwitterion ⇌ diphosphate(3-) + S-adenosyl-L-methionine + phosphate  (intracellular)
   Genes: BBIF_0648
   KEGG R00177

18. S-Adenosyl-L-methionine:L-homocysteine S-methyltransferase (MNXR2929_i), EC 2.1.1.-, 2.1.1.10
   H(+) + S-adenosyl-L-homocysteine + L-methionine zwitterion ⇌ homocysteine zwitterion + S-adenosyl-L-methionine  (intracellular)
   Genes: BBIF_0889 or MetaCyc_GH1R_913_MONOMER
   KEGG R00650

19. S-(5-deoxy-D-ribos-5-yl)-L-homocysteine homocysteine-lyase [(4S)-4,5-dihydroxypentan-2,3-dione-forming] (MNXR4623_i), EC 4.4.1.21
   homocysteine zwitterion + (S)-4,5-dihydroxypentane-2,3-dione ⇌ S-(5-deoxy-D-ribos-5-yl)-L-homocysteine zwitterion  (intracellular)
   Genes: BBIF_1299 or MetaCyc_GH1R_1336_MONOMER
   KEGG R01291

20. S-Adenosyl-L-homocysteine homocysteinylribohydrolase (MNXR579_i), EC 3.2.2.9
   adenine + S-(5-deoxy-D-ribos-5-yl)-L-homocysteine zwitterion ⇌ S-adenosyl-L-homocysteine + H2O  (intracellular)
   Genes: BBIF_1549 or MetaCyc_GH1R_1600_MONOMER
   KEGG R00194

21. O4-succinyl-L-homoserine:hydrogen sulfide S-(3-amino-3-carboxypropyl)transferase (MNXR32404_i), EC 2.5.1.-, 2.5.1.48, 4.2.99.9
   O-succinyl-L-homoserinate(1-) + hydrogen sulfide ⇌ homocysteine zwitterion + succinate(2-)  (intracellular)
   Genes: BBIF_1301
   KEGG R01288

22. O-acetyl-L-homoserine acetate-lyase (L-homocysteine forming) (MNXR14935_i), EC 2.5.1.49
   H(+) + thioredoxin + trioxidosulfanidosulfate(1-) + O-acetyl-L-homoserine zwitterion ⇌ homocysteine zwitterion + thioredoxin disulfide + acetate + HSO(3)(-)  (intracellular)
   Genes: BBIF_1301 or BBIF_1164 or BBIF_1323 or BBIF_1366
   KEGG R02026

23. O-Acetyl-L-homoserine succinate-lyase (adding cysteine) (MNXR3488_i), EC 2.5.1.48, 2.5.1.49, 4.2.99.9
   H(+) + acetate + L-cystathionine dizwitterion ⇌ L-cysteine zwitterion + O-acetyl-L-homoserine zwitterion  (intracellular)
   Genes: BBIF_1301 or MetaCyc_GH1R_1338_MONOMER or MetaCyc_GH1R_1620_MONOMER
   KEGG R03217

24. O-acetyl-L-homoserine:hydrogen sulfide S-(3-amino-3-carboxypropyl)transferase (MNXR30666_i), EC 2.5.1.49, 4.2.99.10, 4.2.99.8
   O-acetyl-L-homoserine zwitterion + hydrogen sulfide ⇌ homocysteine zwitterion + acetate  (intracellular)
   Genes: BBIF_1164 or BBIF_1323 or BBIF_1366 or BBIF_1301 or MetaCyc_GH1R_1197_MONOMER or MetaCyc_GH1R_1407_MONOMER
   KEGG R01287

25. O3-Acetyl-L-serine acetate-lyase (adding hydrogen sulfide) (MNXR1354_i), EC 2.5.1.47, 2.5.1.48
   H(+) + S-sulfo-L-cysteine + acetate ⇌ trioxidosulfanidosulfate(1-) + O-acetyl-L-serine zwitterion  (intracellular)
   Genes: MetaCyc_GH1R_1363_MONOMER
   KEGG R03132

26. O3-acetyl-L-serine:hydrogen-sulfide 2-amino-2-carboxyethyltransferase (MNXR30965_i), EC 2.5.1.47, 2.5.1.49, 2.5.1.65, 4.2.99.8
   acetate + L-cysteine zwitterion ⇌ O-acetyl-L-serine zwitterion + hydrogen sulfide  (intracellular)
   Genes: MetaCyc_GH1R_1363_MONOMER
   KEGG R00897

27. L-Cysteine hydrogen-sulfide-lyase (deaminating; pyruvate-forming) (MNXR32753_i), EC 4.1.99.1, 4.4.1.1, 4.4.1.8
   H2O + L-cysteine zwitterion ⇌ H(+) + NH4(+) + pyruvate + hydrogen sulfide  (intracellular)
   Genes: BBIF_1175 or BBIF_1324
   KEGG R00782

28. L-methionine methanethiol-lyase (deaminating;2-oxobutanoate-forming) (MNXR3491_i), EC 4.4.1.11
   H2O + L-methionine zwitterion ⇌ NH4(+) + 2-oxobutanoate + methanethiol  (intracellular)
   Genes: BBIF_1569
   KEGG R00654

29. O-Succinyl-L-homoserine succinate-lyase (deaminating; 2-oxobutanoate-forming) (MNXR4845_i), EC 2.5.1.48, 4.2.99.9
   H(+) + H2O + O-succinyl-L-homoserinate(1-) ⇌ 2 H(+) + NH4(+) + 2-oxobutanoate + succinate(2-)  (intracellular)
   Genes: BBIF_1301 or MetaCyc_GH1R_1338_MONOMER or MetaCyc_GH1R_1620_MONOMER
   KEGG R00999

30. L-cystathionine cysteine-lyase (deaminating; 2-oxobutanoate-forming) (MNXR1358_i), EC 4.4.1.1
   H2O + L-cystathionine dizwitterion ⇌ NH4(+) + 2-oxobutanoate + L-cysteine zwitterion  (intracellular)
   Genes: MetaCyc_GH1R_1339_MONOMER
   KEGG R01001

31. O-Succinyl-L-homoserine succinate-lyase (adding cysteine) (MNXR4843_i), EC 2.5.1.48, 4.2.99.9
   H(+) + succinate(2-) + L-cystathionine dizwitterion ⇌ L-cysteine zwitterion + O-succinyl-L-homoserinate(1-)  (intracellular)
   Genes: BBIF_1301 or MetaCyc_GH1R_1338_MONOMER or MetaCyc_GH1R_1620_MONOMER
   KEGG R03260

32. L-Cystine L-Cysteine-lyase (deaminating) (MNXR1351_i), EC 4.4.1.1, 4.4.1.8
   H2O + L-cystine zwitterion ⇌ NH4(+) + pyruvate + 3-disulfanyl-L-alanine zwitterion  (intracellular)
   Genes: BBIF_1175 or BBIF_1324
   KEGG R02408

33. L-Methionine:oxygen oxidoreductase (deaminating) (MNXR10201_i), EC 1.4.3.2
   H2O + dioxygen + L-methionine zwitterion ⇌ NH4(+) + hydrogen peroxide + 4-methylthio-2-oxobutanoate  (intracellular)
   Genes: BBIF_1150
   KEGG R00648

34. 5-Methyltetrahydrofolate:L-homocysteine S-methyltransferase (MNXR3495_i), EC 2.1.1.13, 2.1.1.14
   L-methionine zwitterion + (6S)-5,6,7,8-tetrahydrofolate ⇌ homocysteine zwitterion + 5-methyltetrahydrofolate(2-)  (intracellular)
   Genes: BBIF_0889
   KEGG R00946

35. Trimethylaminoacetate:L-homosysteine S-methyltransferase (MNXR949_i), EC 2.1.1.5
   homocysteine zwitterion + betaine ⇌ N,N-dimethylglycine zwitterion + L-methionine zwitterion  (intracellular)
   Genes: BBIF_0889
   KEGG R02821

36. ATP:L-aspartate 4-phosphotransferase (MNXR861_i), EC 2.7.2.4
   ATP + L-aspartate(1-) ⇌ 4-phosphonato-L-aspartic acid(2-) + ADP  (intracellular)
   Genes: BBIF_1692 or BBIF_1693 or MetaCyc_GH1R_1746_MONOMER or MetaCyc_GH1R_1747_MONOMER
   KEGG R00480

37. Methylthioadenosine methylthioribohydrolase (MNXR55735_i), EC 3.2.2.16, 3.2.2.9
   adenine + 5-S-methyl-5-thio-alpha-D-ribofuranose ⇌ 5'-S-methyl-5'-thioadenosine + H2O  (intracellular)
   Genes: BBIF_1549 or MetaCyc_GH1R_1600_MONOMER
   KEGG R01401

38. S-methyl-5'-thioadenosine:phosphate S-methyl-5-thio-alpha-D-ribosyl-transferase (MNXR3639_i), EC 2.4.2.28
   adenine + S-methyl-5-thio-alpha-D-ribose 1-phosphate(2-) ⇌ 5'-S-methyl-5'-thioadenosine + phosphate  (intracellular)
   Genes: MetaCyc_GH1R_1600_MONOMER
   KEGG R01402

39. 5-Methylthio-5-deoxy-D-ribose-1-phosphate ketol-isomerase (MNXR3650_i), EC 5.3.1.23
   S-methyl-5-thio-alpha-D-ribose 1-phosphate(2-) ⇌ S-methyl-5-thio-D-ribulose 1-phosphate(2-)  (intracellular)
   KEGG R04420

Genes: BBIF_1302, MetaCyc_GH1R_1339_MONOMER, MetaCyc_GH1R_1363_MONOMER, BBIF_1692, BBIF_1693, MetaCyc_GH1R_1746_MONOMER, MetaCyc_GH1R_1747_MONOMER, BBIF_1690, MetaCyc_GH1R_1744_MONOMER, BBIF_0263, MetaCyc_GH1R_273_MONOMER, BBIF_1150, BBIF_1549, MetaCyc_GH1R_1600_MONOMER, BBIF_1175, BBIF_1324, MetaCyc_GH1R_1364_MONOMER, BBIF_0889, MetaCyc_GH1R_913_MONOMER, BBIF_0648, BBIF_1299, MetaCyc_GH1R_1336_MONOMER, BBIF_1301, BBIF_1569, BBIF_0747, BBIF_0311, MetaCyc_GH1R_323_MONOMER, MetaCyc_GH1R_487_MONOMER, MetaCyc_GH1R_1208_MONOMER, MetaCyc_GH1R_1663_MONOMER, BBIF_0564, BBIF_0979, BBIF_1595, MetaCyc_GH1R_1338_MONOMER, MetaCyc_GH1R_1620_MONOMER, BBIF_1164, BBIF_1323, BBIF_1366, MetaCyc_GH1R_1197_MONOMER, MetaCyc_GH1R_1407_MONOMER, MetaCyc_GH1R_1334_MONOMER